Model Exported from COBRA Toolbox (hongzhonglu/yeast_GEM_multi_omics_analysis), a genome-scale metabolic model of Saccharomyces cerevisiae S288C: subsystems with one or two reactions

Biotin metabolism
1. 8-amino-7-oxononanoate synthase (r_0094)
   H+ + L-alanine + pimeloyl-CoA → 8-amino-7-oxononanoate + CO2 + CoA  (cytoplasm)
   Note: model.S(601,77) curated (PR #222)

Cellular response to anaerobic conditions
1. soluble fumarate reductase (r_0455)
   FADH2 + fumarate ⇌ FAD + H+ + succinate  (cytoplasm)
   Genes: FRD1
   Note: model.S(601,351) curated (PR #222)
2. fumarate reductase (FMN) (r_1000)
   FMNH2 + fumarate ⇌ FMN + H+ + succinate  (cytoplasm)
   Genes: FRD1
   Note: MetaNetX ID curated (PR #220) | alternative MetaNetX ID MNXR99636 (PR #220) | model.S(601,767) curated (PR #222)

Glycosylphosphatidylinositol (gpi)-anchor biosynthesis
1. GPI-anchor assembly, step 7 (r_0521)
   6-O-{2-O-[(2-aminoethyl)phosphoryl]-alpha-D-mannosyl-(1->4)-alpha-D-glucosaminyl}-O-acyl-1-phosphatidyl-1D-myo-inositol + dolichyl D-mannosyl phosphate ⇌ 6-O-{alpha-D-mannosyl-(1->6)-2-O-[(2-aminoethyl)phosphoryl]-alpha-D-mannosyl-(1->4)-alpha-D-glucosaminyl}-O-acyl-1-phosphatidyl-1D-myo-inositol + dolichyl phosphate  (cytoplasm)
   Genes: GPI18
2. GPI-anchor assembly, step 9 (r_0523)
   6-O-{alpha-D-mannosyl-(1->2)-alpha-D-mannosyl-(1->6)-2-O-[(2-aminoethyl)phosphoryl]-alpha-D-mannosyl-(1->4)-alpha-D-glucosaminyl}-O-acyl-1-phosphatidyl-1D-myo-inositol + phosphatidylethanolamine backbone ⇌ 6-[6-(2-aminoethylphosphoryl)-alpha-mannosyl-(1->6)-2-(2-aminoethylphosphoryl)-alpha-mannosyl-(1->6)-alpha-2-(2-aminoethylphosphoryl)mannosyl-(1->4)-alpha-glucosaminyl]-O-acyl-1-phosphatidyl-1D-myo-inositol + diglyceride backbone  (cytoplasm)
   Genes: GPI11 or GPI13

Superoxide metabolism
1. superoxide:superoxide oxidoreductase (r_4190)
   2 H+ + 2 superoxide → hydrogen peroxide + oxygen  (cytoplasm)
   Genes: SOD2
   Note: added after new annotation (PR #142) | rxnDirection curated (PR #227)
2. superoxide:superoxide oxidoreductase (r_4270)
   2 H+ + 2 superoxide → hydrogen peroxide + oxygen  (cytoplasm)
   Genes: SOD1
   Note: added after new annotation (PR #142) | rxnDirection curated (PR #227)

Transport [m, v]
1. Zinc transporter YKE4 (r_4195)
   Zn(2+) (s_4026) ⇌ Zn(2+) (s_4027)  (cytoplasm)
   Genes: ZRC1 or COT1
   Note: added after new annotation (PR #142)

Lipoic acid metabolism
1. octanoyl-[acp]:protein N6-octanoyltransferase (r_4280)
   octanoyl-ACP + Apoprotein ⇌ ACP1 + Protein N6-(octanoyl)lysine  (cytoplasm)
   Genes: LIP2
   Note: added after new annotation (PR #142)
2. lipoyl-[acp]:protein N6-lipoyltransferase (r_4281)
   Apoprotein + Lipoyl-[acp] ⇌ ACP1 + Protein N6-(lipoyl)lysine  (cytoplasm)
   Genes: LIP2
   Note: added after new annotation (PR #142)

Ascorbate and aldarate metabolism
1. D-Glucuronolactone:NAD+ oxidoreductase (r_4296)
   2 H2O + NAD + D-Glucuronolactone → 3 H+ + NADH + D-Glucarate  (cytoplasm)
   Genes: HFD1
   Note: added after new annotation (PR #142) | rxnDirection curated (PR #227)
2. 4-Trimethylammoniobutanal:NAD+ 1-oxidoreductase; 4-Trimethylammoniobutanal:NAD+ oxidoreductase (r_4297)
   H2O + NAD + 4-Trimethylammoniobutanal ⇌ 2 H+ + NADH + 4-Trimethylammoniobutanoate  (cytoplasm)
   Genes: HFD1
   Note: added after new annotation (PR #142) | model.S(601,3658) curated (PR #222)

Insect hormone biosynthesis
1. farnesal:NAD+ oxidoreductase (r_4307)
   H2O + NAD + 2-trans,6-trans-Farnesal ⇌ 2 H+ + NADH + Farnesoic acid  (cytoplasm)
   Genes: HFD1
   Note: added after new annotation (PR #142) | model.S(601,3668) curated (PR #222)

Taurine and hypotaurine metabolism
1. alkaline phosphatase (r_4351)
   H2O + cysteamine S-phosphate → phosphate + cysteamine  (cytoplasm)
2. Cysteamine:oxygen oxidoreductase (r_4353)
   oxygen + cysteamine → H+ + hypotaurine  (cytoplasm)